Model_iCZ946 (Fabian11lrg/CobraPy-Model-Photosynthesis): Glycerolipid metabolism (part 4 of 4)
Organism: an organism or community that the file does not name
359 reactions and 36 genes.

269. diacylglycerol kinase (18:1(9Z)/18:1(9Z)) (DAGK1819Z1819Z), EC 2.7.1.107
   1,2-Diacyl-sn-glycerol (1,2-di-(9Z)-octadecenoyl, 18:1(9Z)/18:1(9Z)) + ATP -> ADP + H+ + 1,2-di-(9Z)-octadecenoyl-sn-glycerol 3-phosphate  (cytoplasm)
   Genes: maker_Scaffold_1614-snap-gene-0.26 or maker_Scaffold_1527-augustus-gene-0.24

270. phospholipid: diacylglycerol acyltransferase (18:1(9Z)) (PLDAGAT16018111Z1819Z4), EC 2.3.1.158
   1,2-Diacyl-sn-glycerol (1-hexadecanoyl,2-(11Z)-octadecenoyl, 16:0/18:1(11Z)) + 1,2-di-(9Z)-octadecenoyl-sn-glycerol 3-phosphate -> 1-octadec-9-enoyl-sn-glycerol 3-phosphate + Triacylglycerol (16:0/18:1(11Z)/18:1(9Z))  (cytoplasm)
   Genes: maker_Scaffold_112-augustus-gene-0.87

271. phospholipid: diacylglycerol acyltransferase (18:1(9Z)) (PLDAGAT1601819Z1819Z4), EC 2.3.1.158
   1,2-Diacyl-sn-glycerol (1-hexadecanoyl,2-(9Z)-octadecenoyl, 16:0/18:1(9Z)) + 1,2-di-(9Z)-octadecenoyl-sn-glycerol 3-phosphate -> 1-octadec-9-enoyl-sn-glycerol 3-phosphate + Triacylglycerol (16:0/18:1(9Z)/18:1(9Z))  (cytoplasm)
   Genes: maker_Scaffold_112-augustus-gene-0.87

272. phospholipid: diacylglycerol acyltransferase (18:1(9Z)) (PLDAGAT1801819Z1819Z4), EC 2.3.1.158
   1,2-Diacyl-sn-glycerol (1-octadecanoyl,2-(9Z)-octadecenoyl, 18:0/18:1(9Z)) + 1,2-di-(9Z)-octadecenoyl-sn-glycerol 3-phosphate -> 1-octadec-9-enoyl-sn-glycerol 3-phosphate + Triacylglycerol (18:0/18:1(9Z)/18:1(9Z))  (cytoplasm)
   Genes: maker_Scaffold_112-augustus-gene-0.87

273. phospholipid: diacylglycerol acyltransferase (18:1(9Z)) (PLDAGAT18111Z18111Z1819Z4), EC 2.3.1.158
   1,2-Diacyl-sn-glycerol (1,2-di-(11Z)-octadecenoyl, 18:1(11Z)/18:1(11Z)) + 1,2-di-(9Z)-octadecenoyl-sn-glycerol 3-phosphate -> 1-octadec-9-enoyl-sn-glycerol 3-phosphate + Triacylglycerol (18:1(11Z)/18:1(11Z)/18:1(9Z))  (cytoplasm)
   Genes: maker_Scaffold_112-augustus-gene-0.87

274. phospholipid: diacylglycerol acyltransferase (18:1(9Z)) (PLDAGAT18111Z1819Z1819Z4), EC 2.3.1.158
   1,2-Diacyl-sn-glycerol (1-(11Z)-octadecenoyl,2-(9Z)-octadecenoyl, 18:1(11Z)/18:1(9Z)) + 1,2-di-(9Z)-octadecenoyl-sn-glycerol 3-phosphate -> 1-octadec-9-enoyl-sn-glycerol 3-phosphate + Triacylglycerol (18:1(11Z)/18:1(9Z)/18:1(9Z))  (cytoplasm)
   Genes: maker_Scaffold_112-augustus-gene-0.87

275. phospholipid: diacylglycerol acyltransferase (18:1(9Z)) (PLDAGAT1819Z18111Z1819Z4), EC 2.3.1.158
   1,2-Diacyl-sn-glycerol (1-(9Z)-octadecenoyl,2-(11Z)-octadecenoyl, 18:1(9Z)/18:1(11Z)) + 1,2-di-(9Z)-octadecenoyl-sn-glycerol 3-phosphate -> 1-octadec-9-enoyl-sn-glycerol 3-phosphate + Triacylglycerol (18:1(9Z)/18:1(11Z)/18:1(9Z))  (cytoplasm)
   Genes: maker_Scaffold_112-augustus-gene-0.87

276. phospholipid: diacylglycerol acyltransferase (18:1(9Z)) (PLDAGAT1819Z1819Z1819Z4), EC 2.3.1.158
   1,2-Diacyl-sn-glycerol (1,2-di-(9Z)-octadecenoyl, 18:1(9Z)/18:1(9Z)) + 1,2-di-(9Z)-octadecenoyl-sn-glycerol 3-phosphate -> 1-octadec-9-enoyl-sn-glycerol 3-phosphate + Triacylglycerol (18:1(9Z)/18:1(9Z)/18:1(9Z))  (cytoplasm)
   Genes: maker_Scaffold_112-augustus-gene-0.87

277. phospholipid: diacylglycerol acyltransferase (16:0) (PLDAGAT1819Z1819Z1601), EC 2.3.1.158
   1,2-Diacyl-sn-glycerol (1,2-di-(9Z)-octadecenoyl, 18:1(9Z)/18:1(9Z)) + 1-(11Z)-octadecenoyl,2-hexadecanoyl-sn-glycerol 3-phosphate -> 1-octadec-11-enoyl-sn-glycerol 3-phosphate + Triacylglycerol (18:1(9Z)/18:1(9Z)/16:0)  (cytoplasm)
   Genes: maker_Scaffold_112-augustus-gene-0.87

278. phospholipid: diacylglycerol acyltransferase (16:0) (PLDAGAT1819Z1819Z1602), EC 2.3.1.158
   1,2-Diacyl-sn-glycerol (1,2-di-(9Z)-octadecenoyl, 18:1(9Z)/18:1(9Z)) + 1-(9Z)-octadecenoyl,2-hexadecanoyl-sn-glycerol 3-phosphate -> 1-octadec-9-enoyl-sn-glycerol 3-phosphate + Triacylglycerol (18:1(9Z)/18:1(9Z)/16:0)  (cytoplasm)
   Genes: maker_Scaffold_112-augustus-gene-0.87

279. phospholipid: diacylglycerol acyltransferase (18:1(11Z)) (PLDAGAT1819Z1819Z18111Z1), EC 2.3.1.158
   1,2-Diacyl-sn-glycerol (1,2-di-(9Z)-octadecenoyl, 18:1(9Z)/18:1(9Z)) + 1-hexadecanoyl,2-(11Z)-octadecenoyl-sn-glycerol 3-phosphate -> 1-hexadecanoyl-sn-glycerol 3-phosphate + Triacylglycerol (18:1(9Z)/18:1(9Z)/18:1(11Z))  (cytoplasm)
   Genes: maker_Scaffold_112-augustus-gene-0.87

280. 1-hexadecanoyl-sn-glycerol 3-phosphate O-acyltransferase ((9Z)-C18:1) (CoA substrate) (AGPATCOA1601819Z), EC 2.3.1.51
   1-hexadecanoyl-sn-glycerol 3-phosphate + (9Z)-octadecenoyl-coa -> CoA + 1-hexadecanoyl,2-(9Z)-octadecenoyl-sn-glycerol 3-phosphate  (cytoplasm)
   Genes: maker_Scaffold_3256-snap-gene-0.9

281. phosphatidate phosphatase (16:0/18:1(9Z)) (PAPA1601819Z), EC 3.1.3.4
   H2O + 1-hexadecanoyl,2-(9Z)-octadecenoyl-sn-glycerol 3-phosphate -> 1,2-Diacyl-sn-glycerol (1-hexadecanoyl,2-(9Z)-octadecenoyl, 16:0/18:1(9Z)) + Phosphate  (cytoplasm)
   Genes: maker_Scaffold_1521-augustus-gene-0.24 or maker_Scaffold_1571-augustus-gene-0.57

282. diacylglycerol kinase (16:0/18:1(9Z)) (DAGK1601819Z), EC 2.7.1.107
   1,2-Diacyl-sn-glycerol (1-hexadecanoyl,2-(9Z)-octadecenoyl, 16:0/18:1(9Z)) + ATP -> ADP + H+ + 1-hexadecanoyl,2-(9Z)-octadecenoyl-sn-glycerol 3-phosphate  (cytoplasm)
   Genes: maker_Scaffold_1614-snap-gene-0.26 or maker_Scaffold_1527-augustus-gene-0.24

283. phospholipid: diacylglycerol acyltransferase (18:1(9Z)) (PLDAGAT16018111Z1819Z1), EC 2.3.1.158
   1,2-Diacyl-sn-glycerol (1-hexadecanoyl,2-(11Z)-octadecenoyl, 16:0/18:1(11Z)) + 1-hexadecanoyl,2-(9Z)-octadecenoyl-sn-glycerol 3-phosphate -> 1-hexadecanoyl-sn-glycerol 3-phosphate + Triacylglycerol (16:0/18:1(11Z)/18:1(9Z))  (cytoplasm)
   Genes: maker_Scaffold_112-augustus-gene-0.87

284. phospholipid: diacylglycerol acyltransferase (18:1(9Z)) (PLDAGAT1601819Z1819Z1), EC 2.3.1.158
   1,2-Diacyl-sn-glycerol (1-hexadecanoyl,2-(9Z)-octadecenoyl, 16:0/18:1(9Z)) + 1-hexadecanoyl,2-(9Z)-octadecenoyl-sn-glycerol 3-phosphate -> 1-hexadecanoyl-sn-glycerol 3-phosphate + Triacylglycerol (16:0/18:1(9Z)/18:1(9Z))  (cytoplasm)
   Genes: maker_Scaffold_112-augustus-gene-0.87

285. phospholipid: diacylglycerol acyltransferase (18:1(9Z)) (PLDAGAT1801819Z1819Z1), EC 2.3.1.158
   1,2-Diacyl-sn-glycerol (1-octadecanoyl,2-(9Z)-octadecenoyl, 18:0/18:1(9Z)) + 1-hexadecanoyl,2-(9Z)-octadecenoyl-sn-glycerol 3-phosphate -> 1-hexadecanoyl-sn-glycerol 3-phosphate + Triacylglycerol (18:0/18:1(9Z)/18:1(9Z))  (cytoplasm)
   Genes: maker_Scaffold_112-augustus-gene-0.87

286. phospholipid: diacylglycerol acyltransferase (18:1(9Z)) (PLDAGAT18111Z18111Z1819Z1), EC 2.3.1.158
   1,2-Diacyl-sn-glycerol (1,2-di-(11Z)-octadecenoyl, 18:1(11Z)/18:1(11Z)) + 1-hexadecanoyl,2-(9Z)-octadecenoyl-sn-glycerol 3-phosphate -> 1-hexadecanoyl-sn-glycerol 3-phosphate + Triacylglycerol (18:1(11Z)/18:1(11Z)/18:1(9Z))  (cytoplasm)
   Genes: maker_Scaffold_112-augustus-gene-0.87

287. phospholipid: diacylglycerol acyltransferase (18:1(9Z)) (PLDAGAT18111Z1819Z1819Z1), EC 2.3.1.158
   1,2-Diacyl-sn-glycerol (1-(11Z)-octadecenoyl,2-(9Z)-octadecenoyl, 18:1(11Z)/18:1(9Z)) + 1-hexadecanoyl,2-(9Z)-octadecenoyl-sn-glycerol 3-phosphate -> 1-hexadecanoyl-sn-glycerol 3-phosphate + Triacylglycerol (18:1(11Z)/18:1(9Z)/18:1(9Z))  (cytoplasm)
   Genes: maker_Scaffold_112-augustus-gene-0.87

288. phospholipid: diacylglycerol acyltransferase (18:1(9Z)) (PLDAGAT1819Z18111Z1819Z1), EC 2.3.1.158
   1,2-Diacyl-sn-glycerol (1-(9Z)-octadecenoyl,2-(11Z)-octadecenoyl, 18:1(9Z)/18:1(11Z)) + 1-hexadecanoyl,2-(9Z)-octadecenoyl-sn-glycerol 3-phosphate -> 1-hexadecanoyl-sn-glycerol 3-phosphate + Triacylglycerol (18:1(9Z)/18:1(11Z)/18:1(9Z))  (cytoplasm)
   Genes: maker_Scaffold_112-augustus-gene-0.87

289. phospholipid: diacylglycerol acyltransferase (18:1(9Z)) (PLDAGAT1819Z1819Z1819Z1), EC 2.3.1.158
   1,2-Diacyl-sn-glycerol (1,2-di-(9Z)-octadecenoyl, 18:1(9Z)/18:1(9Z)) + 1-hexadecanoyl,2-(9Z)-octadecenoyl-sn-glycerol 3-phosphate -> 1-hexadecanoyl-sn-glycerol 3-phosphate + Triacylglycerol (18:1(9Z)/18:1(9Z)/18:1(9Z))  (cytoplasm)
   Genes: maker_Scaffold_112-augustus-gene-0.87

290. phospholipid: diacylglycerol acyltransferase (16:0) (PLDAGAT1601819Z1601), EC 2.3.1.158
   1,2-Diacyl-sn-glycerol (1-hexadecanoyl,2-(9Z)-octadecenoyl, 16:0/18:1(9Z)) + 1-(11Z)-octadecenoyl,2-hexadecanoyl-sn-glycerol 3-phosphate -> 1-octadec-11-enoyl-sn-glycerol 3-phosphate + Triacylglycerol (16:0/18:1(9Z)/16:0)  (cytoplasm)
   Genes: maker_Scaffold_112-augustus-gene-0.87

291. phospholipid: diacylglycerol acyltransferase (16:0) (PLDAGAT1601819Z1602), EC 2.3.1.158
   1,2-Diacyl-sn-glycerol (1-hexadecanoyl,2-(9Z)-octadecenoyl, 16:0/18:1(9Z)) + 1-(9Z)-octadecenoyl,2-hexadecanoyl-sn-glycerol 3-phosphate -> 1-octadec-9-enoyl-sn-glycerol 3-phosphate + Triacylglycerol (16:0/18:1(9Z)/16:0)  (cytoplasm)
   Genes: maker_Scaffold_112-augustus-gene-0.87

292. phospholipid: diacylglycerol acyltransferase (18:1(11Z)) (PLDAGAT1601819Z18111Z1), EC 2.3.1.158
   1,2-Diacyl-sn-glycerol (1-hexadecanoyl,2-(9Z)-octadecenoyl, 16:0/18:1(9Z)) + 1-hexadecanoyl,2-(11Z)-octadecenoyl-sn-glycerol 3-phosphate -> 1-hexadecanoyl-sn-glycerol 3-phosphate + Triacylglycerol (16:0/18:1(9Z)/18:1(11Z))  (cytoplasm)
   Genes: maker_Scaffold_112-augustus-gene-0.87

293. phospholipid: diacylglycerol acyltransferase (18:1(11Z)) (PLDAGAT1601819Z18111Z2), EC 2.3.1.158
   1,2-Diacyl-sn-glycerol (1-hexadecanoyl,2-(9Z)-octadecenoyl, 16:0/18:1(9Z)) + 1-(11Z)-octadecenoyl,2-(11Z)-octadecenoyl-sn-glycerol 3-phosphate -> 1-octadec-11-enoyl-sn-glycerol 3-phosphate + Triacylglycerol (16:0/18:1(9Z)/18:1(11Z))  (cytoplasm)
   Genes: maker_Scaffold_112-augustus-gene-0.87

294. phospholipid: diacylglycerol acyltransferase (18:1(11Z)) (PLDAGAT1601819Z18111Z3), EC 2.3.1.158
   1,2-Diacyl-sn-glycerol (1-hexadecanoyl,2-(9Z)-octadecenoyl, 16:0/18:1(9Z)) + 1-(9Z)-octadecenoyl,2-(11Z)-octadecenoyl-sn-glycerol 3-phosphate -> 1-octadec-9-enoyl-sn-glycerol 3-phosphate + Triacylglycerol (16:0/18:1(9Z)/18:1(11Z))  (cytoplasm)
   Genes: maker_Scaffold_112-augustus-gene-0.87

295. phospholipid: diacylglycerol acyltransferase (18:1(9Z)) (PLDAGAT1601819Z1819Z2), EC 2.3.1.158
   1,2-Diacyl-sn-glycerol (1-hexadecanoyl,2-(9Z)-octadecenoyl, 16:0/18:1(9Z)) + 1-octadecanoyl,2-(9Z)-octadecenoyl-sn-glycerol 3-phosphate -> 1-octadecanoyl-sn-glycerol 3-phosphate + Triacylglycerol (16:0/18:1(9Z)/18:1(9Z))  (cytoplasm)
   Genes: maker_Scaffold_112-augustus-gene-0.87

296. 1-octadecanoyl-sn-glycerol 3-phosphate O-acyltransferase ((9Z)-C18:1) (CoA substrate) (AGPATCOA1801819Z), EC 2.3.1.51
   1-octadecanoyl-sn-glycerol 3-phosphate + (9Z)-octadecenoyl-coa -> CoA + 1-octadecanoyl,2-(9Z)-octadecenoyl-sn-glycerol 3-phosphate  (cytoplasm)
   Genes: maker_Scaffold_3256-snap-gene-0.9

297. phosphatidate phosphatase (18:0/18:1(9Z)) (PAPA1801819Z), EC 3.1.3.4
   H2O + 1-octadecanoyl,2-(9Z)-octadecenoyl-sn-glycerol 3-phosphate -> 1,2-Diacyl-sn-glycerol (1-octadecanoyl,2-(9Z)-octadecenoyl, 18:0/18:1(9Z)) + Phosphate  (cytoplasm)
   Genes: maker_Scaffold_1521-augustus-gene-0.24 or maker_Scaffold_1571-augustus-gene-0.57

298. diacylglycerol kinase (18:0/18:1(9Z)) (DAGK1801819Z), EC 2.7.1.107
   1,2-Diacyl-sn-glycerol (1-octadecanoyl,2-(9Z)-octadecenoyl, 18:0/18:1(9Z)) + ATP -> ADP + H+ + 1-octadecanoyl,2-(9Z)-octadecenoyl-sn-glycerol 3-phosphate  (cytoplasm)
   Genes: maker_Scaffold_1614-snap-gene-0.26 or maker_Scaffold_1527-augustus-gene-0.24

299. phospholipid: diacylglycerol acyltransferase (18:1(9Z)) (PLDAGAT16018111Z1819Z2), EC 2.3.1.158
   1,2-Diacyl-sn-glycerol (1-hexadecanoyl,2-(11Z)-octadecenoyl, 16:0/18:1(11Z)) + 1-octadecanoyl,2-(9Z)-octadecenoyl-sn-glycerol 3-phosphate -> 1-octadecanoyl-sn-glycerol 3-phosphate + Triacylglycerol (16:0/18:1(11Z)/18:1(9Z))  (cytoplasm)
   Genes: maker_Scaffold_112-augustus-gene-0.87

300. phospholipid: diacylglycerol acyltransferase (18:1(9Z)) (PLDAGAT1801819Z1819Z2), EC 2.3.1.158
   1,2-Diacyl-sn-glycerol (1-octadecanoyl,2-(9Z)-octadecenoyl, 18:0/18:1(9Z)) + 1-octadecanoyl,2-(9Z)-octadecenoyl-sn-glycerol 3-phosphate -> 1-octadecanoyl-sn-glycerol 3-phosphate + Triacylglycerol (18:0/18:1(9Z)/18:1(9Z))  (cytoplasm)
   Genes: maker_Scaffold_112-augustus-gene-0.87

301. phospholipid: diacylglycerol acyltransferase (18:1(9Z)) (PLDAGAT18111Z18111Z1819Z2), EC 2.3.1.158
   1,2-Diacyl-sn-glycerol (1,2-di-(11Z)-octadecenoyl, 18:1(11Z)/18:1(11Z)) + 1-octadecanoyl,2-(9Z)-octadecenoyl-sn-glycerol 3-phosphate -> 1-octadecanoyl-sn-glycerol 3-phosphate + Triacylglycerol (18:1(11Z)/18:1(11Z)/18:1(9Z))  (cytoplasm)
   Genes: maker_Scaffold_112-augustus-gene-0.87

302. phospholipid: diacylglycerol acyltransferase (18:1(9Z)) (PLDAGAT18111Z1819Z1819Z2), EC 2.3.1.158
   1,2-Diacyl-sn-glycerol (1-(11Z)-octadecenoyl,2-(9Z)-octadecenoyl, 18:1(11Z)/18:1(9Z)) + 1-octadecanoyl,2-(9Z)-octadecenoyl-sn-glycerol 3-phosphate -> 1-octadecanoyl-sn-glycerol 3-phosphate + Triacylglycerol (18:1(11Z)/18:1(9Z)/18:1(9Z))  (cytoplasm)
   Genes: maker_Scaffold_112-augustus-gene-0.87

303. phospholipid: diacylglycerol acyltransferase (18:1(9Z)) (PLDAGAT1819Z18111Z1819Z2), EC 2.3.1.158
   1,2-Diacyl-sn-glycerol (1-(9Z)-octadecenoyl,2-(11Z)-octadecenoyl, 18:1(9Z)/18:1(11Z)) + 1-octadecanoyl,2-(9Z)-octadecenoyl-sn-glycerol 3-phosphate -> 1-octadecanoyl-sn-glycerol 3-phosphate + Triacylglycerol (18:1(9Z)/18:1(11Z)/18:1(9Z))  (cytoplasm)
   Genes: maker_Scaffold_112-augustus-gene-0.87

304. phospholipid: diacylglycerol acyltransferase (18:1(9Z)) (PLDAGAT1819Z1819Z1819Z2), EC 2.3.1.158
   1,2-Diacyl-sn-glycerol (1,2-di-(9Z)-octadecenoyl, 18:1(9Z)/18:1(9Z)) + 1-octadecanoyl,2-(9Z)-octadecenoyl-sn-glycerol 3-phosphate -> 1-octadecanoyl-sn-glycerol 3-phosphate + Triacylglycerol (18:1(9Z)/18:1(9Z)/18:1(9Z))  (cytoplasm)
   Genes: maker_Scaffold_112-augustus-gene-0.87

305. phospholipid: diacylglycerol acyltransferase (16:0) (PLDAGAT1801819Z1601), EC 2.3.1.158
   1,2-Diacyl-sn-glycerol (1-octadecanoyl,2-(9Z)-octadecenoyl, 18:0/18:1(9Z)) + 1-(11Z)-octadecenoyl,2-hexadecanoyl-sn-glycerol 3-phosphate -> 1-octadec-11-enoyl-sn-glycerol 3-phosphate + Triacylglycerol (18:0/18:1(9Z)/16:0)  (cytoplasm)
   Genes: maker_Scaffold_112-augustus-gene-0.87

306. phospholipid: diacylglycerol acyltransferase (16:0) (PLDAGAT1801819Z1602), EC 2.3.1.158
   1,2-Diacyl-sn-glycerol (1-octadecanoyl,2-(9Z)-octadecenoyl, 18:0/18:1(9Z)) + 1-(9Z)-octadecenoyl,2-hexadecanoyl-sn-glycerol 3-phosphate -> 1-octadec-9-enoyl-sn-glycerol 3-phosphate + Triacylglycerol (18:0/18:1(9Z)/16:0)  (cytoplasm)
   Genes: maker_Scaffold_112-augustus-gene-0.87

307. phospholipid: diacylglycerol acyltransferase (18:1(11Z)) (PLDAGAT1801819Z18111Z1), EC 2.3.1.158
   1,2-Diacyl-sn-glycerol (1-octadecanoyl,2-(9Z)-octadecenoyl, 18:0/18:1(9Z)) + 1-hexadecanoyl,2-(11Z)-octadecenoyl-sn-glycerol 3-phosphate -> 1-hexadecanoyl-sn-glycerol 3-phosphate + Triacylglycerol (18:0/18:1(9Z)/18:1(11Z))  (cytoplasm)
   Genes: maker_Scaffold_112-augustus-gene-0.87

308. phospholipid: diacylglycerol acyltransferase (18:1(11Z)) (PLDAGAT1801819Z18111Z2), EC 2.3.1.158
   1,2-Diacyl-sn-glycerol (1-octadecanoyl,2-(9Z)-octadecenoyl, 18:0/18:1(9Z)) + 1-(11Z)-octadecenoyl,2-(11Z)-octadecenoyl-sn-glycerol 3-phosphate -> 1-octadec-11-enoyl-sn-glycerol 3-phosphate + Triacylglycerol (18:0/18:1(9Z)/18:1(11Z))  (cytoplasm)
   Genes: maker_Scaffold_112-augustus-gene-0.87

309. phospholipid: diacylglycerol acyltransferase (18:1(11Z)) (PLDAGAT1801819Z18111Z3), EC 2.3.1.158
   1,2-Diacyl-sn-glycerol (1-octadecanoyl,2-(9Z)-octadecenoyl, 18:0/18:1(9Z)) + 1-(9Z)-octadecenoyl,2-(11Z)-octadecenoyl-sn-glycerol 3-phosphate -> 1-octadec-9-enoyl-sn-glycerol 3-phosphate + Triacylglycerol (18:0/18:1(9Z)/18:1(11Z))  (cytoplasm)
   Genes: maker_Scaffold_112-augustus-gene-0.87

310. phospholipid: diacylglycerol acyltransferase (18:1(11Z)) (PLDAGAT1819Z1819Z18111Z2), EC 2.3.1.158
   1,2-Diacyl-sn-glycerol (1,2-di-(9Z)-octadecenoyl, 18:1(9Z)/18:1(9Z)) + 1-(11Z)-octadecenoyl,2-(11Z)-octadecenoyl-sn-glycerol 3-phosphate -> 1-octadec-11-enoyl-sn-glycerol 3-phosphate + Triacylglycerol (18:1(9Z)/18:1(9Z)/18:1(11Z))  (cytoplasm)
   Genes: maker_Scaffold_112-augustus-gene-0.87

311. phospholipid: diacylglycerol acyltransferase (18:1(11Z)) (PLDAGAT1819Z1819Z18111Z3), EC 2.3.1.158
   1,2-Diacyl-sn-glycerol (1,2-di-(9Z)-octadecenoyl, 18:1(9Z)/18:1(9Z)) + 1-(9Z)-octadecenoyl,2-(11Z)-octadecenoyl-sn-glycerol 3-phosphate -> 1-octadec-9-enoyl-sn-glycerol 3-phosphate + Triacylglycerol (18:1(9Z)/18:1(9Z)/18:1(11Z))  (cytoplasm)
   Genes: maker_Scaffold_112-augustus-gene-0.87

312. phospholipid: diacylglycerol acyltransferase (18:1(9Z)) (PLDAGAT1819Z1819Z1819Z3), EC 2.3.1.158
   1,2-Diacyl-sn-glycerol (1,2-di-(9Z)-octadecenoyl, 18:1(9Z)/18:1(9Z)) + 1-(11Z)-octadecenoyl,2-(9Z)-octadecenoyl-sn-glycerol 3-phosphate -> 1-octadec-11-enoyl-sn-glycerol 3-phosphate + Triacylglycerol (18:1(9Z)/18:1(9Z)/18:1(9Z))  (cytoplasm)
   Genes: maker_Scaffold_112-augustus-gene-0.87

313. phospholipid: diacylglycerol acyltransferase (18:1(11Z)) (PLDAGAT18111Z18111Z18111Z3), EC 2.3.1.158
   1,2-Diacyl-sn-glycerol (1,2-di-(11Z)-octadecenoyl, 18:1(11Z)/18:1(11Z)) + 1-(9Z)-octadecenoyl,2-(11Z)-octadecenoyl-sn-glycerol 3-phosphate -> 1-octadec-9-enoyl-sn-glycerol 3-phosphate + Triacylglycerol (18:1(11Z)/18:1(11Z)/18:1(11Z))  (cytoplasm)
   Genes: maker_Scaffold_112-augustus-gene-0.87

314. phospholipid: diacylglycerol acyltransferase (18:1(11Z)) (PLDAGAT18111Z1819Z18111Z3), EC 2.3.1.158
   1,2-Diacyl-sn-glycerol (1-(11Z)-octadecenoyl,2-(9Z)-octadecenoyl, 18:1(11Z)/18:1(9Z)) + 1-(9Z)-octadecenoyl,2-(11Z)-octadecenoyl-sn-glycerol 3-phosphate -> 1-octadec-9-enoyl-sn-glycerol 3-phosphate + Triacylglycerol (18:1(11Z)/18:1(9Z)/18:1(11Z))  (cytoplasm)
   Genes: maker_Scaffold_112-augustus-gene-0.87

315. phospholipid: diacylglycerol acyltransferase (18:1(11Z)) (PLDAGAT1819Z18111Z18111Z3), EC 2.3.1.158
   1,2-Diacyl-sn-glycerol (1-(9Z)-octadecenoyl,2-(11Z)-octadecenoyl, 18:1(9Z)/18:1(11Z)) + 1-(9Z)-octadecenoyl,2-(11Z)-octadecenoyl-sn-glycerol 3-phosphate -> 1-octadec-9-enoyl-sn-glycerol 3-phosphate + Triacylglycerol (18:1(9Z)/18:1(11Z)/18:1(11Z))  (cytoplasm)
   Genes: maker_Scaffold_112-augustus-gene-0.87

316. phospholipid: diacylglycerol acyltransferase (16:0) (PLDAGAT18111Z18111Z1602), EC 2.3.1.158
   1,2-Diacyl-sn-glycerol (1,2-di-(11Z)-octadecenoyl, 18:1(11Z)/18:1(11Z)) + 1-(9Z)-octadecenoyl,2-hexadecanoyl-sn-glycerol 3-phosphate -> 1-octadec-9-enoyl-sn-glycerol 3-phosphate + Triacylglycerol (18:1(11Z)/18:1(11Z)/16:0)  (cytoplasm)
   Genes: maker_Scaffold_112-augustus-gene-0.87

317. phospholipid: diacylglycerol acyltransferase (16:0) (PLDAGAT18111Z1819Z1602), EC 2.3.1.158
   1,2-Diacyl-sn-glycerol (1-(11Z)-octadecenoyl,2-(9Z)-octadecenoyl, 18:1(11Z)/18:1(9Z)) + 1-(9Z)-octadecenoyl,2-hexadecanoyl-sn-glycerol 3-phosphate -> 1-octadec-9-enoyl-sn-glycerol 3-phosphate + Triacylglycerol (18:1(11Z)/18:1(9Z)/16:0)  (cytoplasm)
   Genes: maker_Scaffold_112-augustus-gene-0.87

318. phospholipid: diacylglycerol acyltransferase (18:1(11Z)) (PLDAGAT1819Z18111Z18111Z1), EC 2.3.1.158
   1,2-Diacyl-sn-glycerol (1-(9Z)-octadecenoyl,2-(11Z)-octadecenoyl, 18:1(9Z)/18:1(11Z)) + 1-hexadecanoyl,2-(11Z)-octadecenoyl-sn-glycerol 3-phosphate -> 1-hexadecanoyl-sn-glycerol 3-phosphate + Triacylglycerol (18:1(9Z)/18:1(11Z)/18:1(11Z))  (cytoplasm)
   Genes: maker_Scaffold_112-augustus-gene-0.87

319. phospholipid: diacylglycerol acyltransferase (18:1(11Z)) (PLDAGAT1819Z18111Z18111Z2), EC 2.3.1.158
   1,2-Diacyl-sn-glycerol (1-(9Z)-octadecenoyl,2-(11Z)-octadecenoyl, 18:1(9Z)/18:1(11Z)) + 1-(11Z)-octadecenoyl,2-(11Z)-octadecenoyl-sn-glycerol 3-phosphate -> 1-octadec-11-enoyl-sn-glycerol 3-phosphate + Triacylglycerol (18:1(9Z)/18:1(11Z)/18:1(11Z))  (cytoplasm)
   Genes: maker_Scaffold_112-augustus-gene-0.87

320. phospholipid: diacylglycerol acyltransferase (16:0) (PLDAGAT18111Z1819Z1601), EC 2.3.1.158
   1,2-Diacyl-sn-glycerol (1-(11Z)-octadecenoyl,2-(9Z)-octadecenoyl, 18:1(11Z)/18:1(9Z)) + 1-(11Z)-octadecenoyl,2-hexadecanoyl-sn-glycerol 3-phosphate -> 1-octadec-11-enoyl-sn-glycerol 3-phosphate + Triacylglycerol (18:1(11Z)/18:1(9Z)/16:0)  (cytoplasm)
   Genes: maker_Scaffold_112-augustus-gene-0.87

321. phospholipid: diacylglycerol acyltransferase (18:1(11Z)) (PLDAGAT18111Z1819Z18111Z1), EC 2.3.1.158
   1,2-Diacyl-sn-glycerol (1-(11Z)-octadecenoyl,2-(9Z)-octadecenoyl, 18:1(11Z)/18:1(9Z)) + 1-hexadecanoyl,2-(11Z)-octadecenoyl-sn-glycerol 3-phosphate -> 1-hexadecanoyl-sn-glycerol 3-phosphate + Triacylglycerol (18:1(11Z)/18:1(9Z)/18:1(11Z))  (cytoplasm)
   Genes: maker_Scaffold_112-augustus-gene-0.87

322. phospholipid: diacylglycerol acyltransferase (18:1(11Z)) (PLDAGAT18111Z1819Z18111Z2), EC 2.3.1.158
   1,2-Diacyl-sn-glycerol (1-(11Z)-octadecenoyl,2-(9Z)-octadecenoyl, 18:1(11Z)/18:1(9Z)) + 1-(11Z)-octadecenoyl,2-(11Z)-octadecenoyl-sn-glycerol 3-phosphate -> 1-octadec-11-enoyl-sn-glycerol 3-phosphate + Triacylglycerol (18:1(11Z)/18:1(9Z)/18:1(11Z))  (cytoplasm)
   Genes: maker_Scaffold_112-augustus-gene-0.87

323. phospholipid: diacylglycerol acyltransferase (18:1(11Z)) (PLDAGAT18111Z18111Z18111Z2), EC 2.3.1.158
   1,2-Diacyl-sn-glycerol (1,2-di-(11Z)-octadecenoyl, 18:1(11Z)/18:1(11Z)) + 1-(11Z)-octadecenoyl,2-(11Z)-octadecenoyl-sn-glycerol 3-phosphate -> 1-octadec-11-enoyl-sn-glycerol 3-phosphate + Triacylglycerol (18:1(11Z)/18:1(11Z)/18:1(11Z))  (cytoplasm)
   Genes: maker_Scaffold_112-augustus-gene-0.87

324. phospholipid: diacylglycerol acyltransferase (18:1(11Z)) (PLDAGAT18111Z18111Z18111Z1), EC 2.3.1.158
   1,2-Diacyl-sn-glycerol (1,2-di-(11Z)-octadecenoyl, 18:1(11Z)/18:1(11Z)) + 1-hexadecanoyl,2-(11Z)-octadecenoyl-sn-glycerol 3-phosphate -> 1-hexadecanoyl-sn-glycerol 3-phosphate + Triacylglycerol (18:1(11Z)/18:1(11Z)/18:1(11Z))  (cytoplasm)
   Genes: maker_Scaffold_112-augustus-gene-0.87

325. glycerol-3-phosphate: acyl-coa acyltransferase (18:0) (G3PAT180), EC 2.3.1.15
   Glycerol 3-phosphate + octadecanoyl-coa -> 1-octadecanoyl-sn-glycerol 3-phosphate + CoA  (cytoplasm)
   Genes: maker_Scaffold_1801-augustus-gene-0.22

326. glycerol-3-phosphate: acyl-coa acyltransferase (18:1(9Z)) (G3PAT1819Z), EC 2.3.1.15
   Glycerol 3-phosphate + (9Z)-octadecenoyl-coa -> 1-octadec-9-enoyl-sn-glycerol 3-phosphate + CoA  (cytoplasm)
   Genes: maker_Scaffold_1801-augustus-gene-0.22

327. glycerol-3-phosphate: acyl-coa acyltransferase (18:1(11Z)) (G3PAT181), EC 2.3.1.15
   Glycerol 3-phosphate + (11Z)-octadecenoyl-coa -> 1-octadec-11-enoyl-sn-glycerol 3-phosphate + CoA  (cytoplasm)
   Genes: maker_Scaffold_1801-augustus-gene-0.22

328. diacylglycerol kinase (16:0/18:1(11Z)) (DAGK16018111Z), EC 2.7.1.107
   1,2-Diacyl-sn-glycerol (1-hexadecanoyl,2-(11Z)-octadecenoyl, 16:0/18:1(11Z)) + ATP -> ADP + H+ + 1-hexadecanoyl,2-(11Z)-octadecenoyl-sn-glycerol 3-phosphate  (cytoplasm)
   Genes: maker_Scaffold_1614-snap-gene-0.26 or maker_Scaffold_1527-augustus-gene-0.24

329. phospholipid: diacylglycerol acyltransferase (18:1(11Z)) (PLDAGAT16018111Z18111Z1), EC 2.3.1.158
   1,2-Diacyl-sn-glycerol (1-hexadecanoyl,2-(11Z)-octadecenoyl, 16:0/18:1(11Z)) + 1-hexadecanoyl,2-(11Z)-octadecenoyl-sn-glycerol 3-phosphate -> 1-hexadecanoyl-sn-glycerol 3-phosphate + Triacylglycerol (16:0/18:1(11Z)/18:1(11Z))  (cytoplasm)
   Genes: maker_Scaffold_112-augustus-gene-0.87

330. oleate desaturase (18:0/18:2(9Z,12Z)) (PEDS1801829Z12Z), EC 1.14.19.-
   2 Reduced ferredoxin + 2 H+ + O2 + phosphatidylethanolamine (18:0/18:1(9Z)) -> 2 Oxidized ferredoxin + 2 H2O + phosphatidylethanolamine (18:0/18:2(9Z,12Z))  (cytoplasm)
   Genes: maker_Scaffold_1346-augustus-gene-0.80 or maker_Scaffold_89-augustus-gene-0.152

331. delta5 desaturase (18:0/18:3(5Z,9Z,12Z)) (PED5DS1801835Z9Z12Z), EC 1.14.19.-
   2 Reduced ferredoxin + 2 H+ + O2 + phosphatidylethanolamine (18:0/18:2(9Z,12Z)) -> 2 Oxidized ferredoxin + 2 H2O + phosphatidylethanolamine (18:0/18:3(5Z,9Z,12Z))  (cytoplasm)
   Genes: maker_Scaffold_1346-augustus-gene-0.80 or maker_Scaffold_89-augustus-gene-0.152

332. linoleate desaturase (18:0/18:4(5Z,9Z,12Z,15Z)) (PEDS1801845Z9Z12Z15Z), EC 1.14.19.-
   2 Reduced ferredoxin + 2 H+ + O2 + phosphatidylethanolamine (18:0/18:3(5Z,9Z,12Z)) -> 2 Oxidized ferredoxin + 2 H2O + phosphatidylethanolamine (18:0/18:4(5Z,9Z,12Z,15Z))  (cytoplasm)
   Genes: maker_Scaffold_1346-augustus-gene-0.80 or maker_Scaffold_89-augustus-gene-0.152

333. oleate desaturase (18:1(11Z)/18:2(9Z,12Z)) (PE) (PEDS18111Z1829Z12Z), EC 1.14.19.-
   2 Reduced ferredoxin + 2 H+ + O2 + phosphatidylethanolamine (18:1(11Z)/18:1(9Z)) -> 2 Oxidized ferredoxin + 2 H2O + phosphatidylethanolamine (18:1(11Z)/18:2(9Z,12Z))  (cytoplasm)
   Genes: maker_Scaffold_1346-augustus-gene-0.80 or maker_Scaffold_89-augustus-gene-0.152

334. delta5 desaturase (18:1(11Z)/18:3(5Z,9Z,12Z)) (PE) (PED5DS18111Z1835Z9Z12Z), EC 1.14.19.-
   2 Reduced ferredoxin + 2 H+ + O2 + phosphatidylethanolamine (18:1(11Z)/18:2(9Z,12Z)) -> 2 Oxidized ferredoxin + 2 H2O + phosphatidylethanolamine (18:1(11Z)/18:3(5Z,9Z,12Z))  (cytoplasm)
   Genes: maker_Scaffold_1346-augustus-gene-0.80 or maker_Scaffold_89-augustus-gene-0.152

335. linoleate desaturase (18:1(11Z)/18:4(5Z,9Z,12Z,15Z)) (PE) (PEDS18111Z1845Z9Z12Z15Z), EC 1.14.19.-
   2 Reduced ferredoxin + 2 H+ + O2 + phosphatidylethanolamine (18:1(11Z)/18:3(5Z,9Z,12Z)) -> 2 Oxidized ferredoxin + 2 H2O + phosphatidylethanolamine (18:1(11Z)/18:4(5Z,9Z,12Z,15Z))  (cytoplasm)
   Genes: maker_Scaffold_1346-augustus-gene-0.80 or maker_Scaffold_89-augustus-gene-0.152

336. oleate desaturase (18:1(9Z)/18:2(9Z,12Z)) (PE) (PEDS1819Z1829Z12Z), EC 1.14.19.-
   2 Reduced ferredoxin + 2 H+ + O2 + phosphatidylethanolamine (18:1(9Z)/18:1(9Z)) -> 2 Oxidized ferredoxin + 2 H2O + phosphatidylethanolamine (18:1(9Z)/18:2(9Z,12Z))  (cytoplasm)
   Genes: maker_Scaffold_1346-augustus-gene-0.80 or maker_Scaffold_89-augustus-gene-0.152

337. delta5 desaturase (18:1(9Z)/18:3(5Z,9Z,12Z)) (PE) (PED5DS1819Z1835Z9Z12Z), EC 1.14.19.-
   2 Reduced ferredoxin + 2 H+ + O2 + phosphatidylethanolamine (18:1(9Z)/18:2(9Z,12Z)) -> 2 Oxidized ferredoxin + 2 H2O + phosphatidylethanolamine (18:1(9Z)/18:3(5Z,9Z,12Z))  (cytoplasm)
   Genes: maker_Scaffold_1346-augustus-gene-0.80 or maker_Scaffold_89-augustus-gene-0.152

338. linoleate desaturase (18:1(9Z)/18:4(5Z,9Z,12Z,15Z)) (PE) (PEDS1819Z1845Z9Z12Z15Z), EC 1.14.19.-
   2 Reduced ferredoxin + 2 H+ + O2 + phosphatidylethanolamine (18:1(9Z)/18:3(5Z,9Z,12Z)) -> 2 Oxidized ferredoxin + 2 H2O + phosphatidylethanolamine (18:1(9Z)/18:4(5Z,9Z,12Z,15Z))  (cytoplasm)
   Genes: maker_Scaffold_1346-augustus-gene-0.80 or maker_Scaffold_89-augustus-gene-0.152

339. oleate desaturase (18:2(9Z,12Z)/18:3(5Z,9Z,12Z)) (PE) (PEDS1829Z12Z1835Z9Z12Z), EC 1.14.19.-
   2 Reduced ferredoxin + 2 H+ + O2 + phosphatidylethanolamine (18:1(9Z)/18:3(5Z,9Z,12Z)) -> 2 Oxidized ferredoxin + 2 H2O + phosphatidylethanolamine (18:2(9Z,12Z)/18:3(5Z,9Z,12Z))  (cytoplasm)
   Genes: maker_Scaffold_1346-augustus-gene-0.80 or maker_Scaffold_89-augustus-gene-0.152

340. sulfolipid 2'-O-acyltransferase (2'-18:3(5,9,12,15)/18:1(11Z)/16:0) (SQDGATCA18111Z160)
   coniferonyl-coa + Sulfoquinovosyldiacylglycerol (1-(11Z)-octadecenoyl,2-hexadecanoyl, 18:1(11Z)/16:0) -> 2'-O-all-cis-5,9,12,15-octadecatetraenoyl-sulfoquinovosyldiacylglycerol (2'-18:4(5,9,12,15)/18:1(11Z)/16:0) + CoA  (cytoplasm)

341. sulfolipid 2'-O-acyltransferase (2'-18:4(5,9,12,15)/18:1(9Z)/16:0) (SQDGATCA1819Z160)
   coniferonyl-coa + Sulfoquinovosyldiacylglycerol (1-(9Z)-octadecenoyl,2-hexadecanoyl, 18:1(9Z)/16:0) -> 2'-O-all-cis-5,9,12,15-octadecatetraenoyl-sulfoquinovosyldiacylglycerol (2'-18:4(5,9,12,15)/18:1(9Z)/16:0) + CoA  (cytoplasm)

342. oleate desaturase (2'-18:4(5Z,9Z,12Z,15Z)/18:2(9Z,12Z)/16:0) (ASQDCADS1829Z12Z160), EC 1.14.19.-
   2'-O-all-cis-5,9,12,15-octadecatetraenoyl-sulfoquinovosyldiacylglycerol (2'-18:4(5,9,12,15)/18:1(9Z)/16:0) + 2 Reduced ferredoxin + 2 H+ + O2 -> 2'-O-all-cis-5,9,12,15-octadecatetraenoyl-sulfoquinovosyldiacylglycerol (2'-18:4(5,9,12,15)/18:2(9Z,12Z)/16:0) + 2 Oxidized ferredoxin + 2 H2O  (cytoplasm)
   Genes: maker_Scaffold_1346-augustus-gene-0.80 or maker_Scaffold_89-augustus-gene-0.152

343. linoleate desaturase (2'-18:4(5Z,9Z,12Z,15Z)/18:3(9Z,12Z,15Z)/16:0) (ASQDCADS1839Z12Z15Z160), EC 1.14.19.-
   2'-O-all-cis-5,9,12,15-octadecatetraenoyl-sulfoquinovosyldiacylglycerol (2'-18:4(5,9,12,15)/18:2(9Z,12Z)/16:0) + 2 Reduced ferredoxin + 2 H+ + O2 -> 2'-O-all-cis-5,9,12,15-octadecatetraenoyl-sulfoquinovosyldiacylglycerol (2'-18:4(5,9,12,15)/18:3(9Z,12Z,15Z)/16:0) + 2 Oxidized ferredoxin + 2 H2O  (cytoplasm)
   Genes: maker_Scaffold_1346-augustus-gene-0.80 or maker_Scaffold_89-augustus-gene-0.152

344. sulfolipid 2'-O-acyltransferase (2'-18:3(5,9,12)/18:1(11Z)/16:0) (SQDGATPA18111Z160)
   pinolenyl-coa + Sulfoquinovosyldiacylglycerol (1-(11Z)-octadecenoyl,2-hexadecanoyl, 18:1(11Z)/16:0) -> 2'-O-all-cis-5,9,12-octadecatrienoyl-sulfoquinovosyldiacylglycerol (2'-18:3(5,9,12)/18:1(11Z)/16:0) + CoA  (cytoplasm)

345. sulfolipid 2'-O-acyltransferase (2'-18:3(5,9,12)/18:1(9Z)/16:0) (SQDGATPA1819Z160)
   pinolenyl-coa + Sulfoquinovosyldiacylglycerol (1-(9Z)-octadecenoyl,2-hexadecanoyl, 18:1(9Z)/16:0) -> 2'-O-all-cis-5,9,12-octadecatrienoyl-sulfoquinovosyldiacylglycerol (2'-18:3(5,9,12)/18:1(9Z)/16:0) + CoA  (cytoplasm)

346. oleate desaturase (2'-18:3(5Z,9Z,12Z)/18:2(9Z,12Z)/16:0) (ASQDPADS1829Z12Z160), EC 1.14.19.-
   2'-O-all-cis-5,9,12-octadecatrienoyl-sulfoquinovosyldiacylglycerol (2'-18:3(5,9,12)/18:1(9Z)/16:0) + 2 Reduced ferredoxin + 2 H+ + O2 -> 2'-O-all-cis-5,9,12-octadecatrienoyl-sulfoquinovosyldiacylglycerol (2'-18:3(5,9,12)/18:2(9Z,12Z)/16:0) + 2 Oxidized ferredoxin + 2 H2O  (cytoplasm)
   Genes: maker_Scaffold_1346-augustus-gene-0.80 or maker_Scaffold_89-augustus-gene-0.152

347. linoleate desaturase (2'-18:3(5Z,9Z,12Z)/18:3(9Z,12Z,15Z)/16:0) (ASQDPADS1839Z12Z15Z160), EC 1.14.19.-
   2'-O-all-cis-5,9,12-octadecatrienoyl-sulfoquinovosyldiacylglycerol (2'-18:3(5,9,12)/18:2(9Z,12Z)/16:0) + 2 Reduced ferredoxin + 2 H+ + O2 -> 2'-O-all-cis-5,9,12-octadecatrienoyl-sulfoquinovosyldiacylglycerol (2'-18:3(5,9,12)/18:3(9Z,12Z,15Z)/16:0) + 2 Oxidized ferredoxin + 2 H2O  (cytoplasm)
   Genes: maker_Scaffold_1346-augustus-gene-0.80 or maker_Scaffold_89-augustus-gene-0.152

348. UDP-sulfoquinovose synthase (UDPSQS), EC 3.13.1.1
   HSO3 + UDP-glucose -> H2O + UDP-6-sulfoquinovose  (chloroplast)
   Genes: maker_Scaffold_68-augustus-gene-0.81

349. phosphatidate phosphatase (16:0/18:1(11z)), chloroplast (papa16018111zhCv), EC 3.1.3.4
   H2O + 1-hexadecanoyl,2-(11Z)-octadecenoyl-sn-glycerol 3-phosphate -> Phosphate + 1,2-Diacyl-sn-glycerol (1-hexadecanoyl,2-(11Z)-octadecenoyl, 16:0/18:1(11Z))  (chloroplast)
   Genes: maker_Scaffold_1521-augustus-gene-0.24 or maker_Scaffold_1571-augustus-gene-0.57

350. diacylglycerol kinase (n-C16:0) (dagk160Cv), EC 2.7.1.107
   ATP + 1,2-Diacyl-sn-glycerol (dihexadecanoyl, n-C16:0) -> ADP + H+ + 1,2-dihexadecanoyl-sn-glycerol 3-phosphate  (cytoplasm)
   Genes: maker_Scaffold_1614-snap-gene-0.26 or maker_Scaffold_1527-augustus-gene-0.24

351. phosphatidate phosphatase (n-C16:0) (papa160Cv), EC 3.1.3.4
   H2O + 1,2-dihexadecanoyl-sn-glycerol 3-phosphate -> Phosphate + 1,2-Diacyl-sn-glycerol (dihexadecanoyl, n-C16:0)  (cytoplasm)
   Genes: maker_Scaffold_1521-augustus-gene-0.24 or maker_Scaffold_1571-augustus-gene-0.57

352. diacylglycerol kinase (18:1(11z)/16:0) (dagk18111z160Cv), EC 2.7.1.107
   ATP + 1,2-Diacyl-sn-glycerol (1-(11Z)-octadecenoyl,2-hexadecanoyl, 18:1(11Z)/16:0) -> ADP + H+ + 1-(11Z)-octadecenoyl,2-hexadecanoyl-sn-glycerol 3-phosphate  (cytoplasm)
   Genes: maker_Scaffold_1614-snap-gene-0.26 or maker_Scaffold_1527-augustus-gene-0.24

353. phosphatidate phosphatase (18:1(11z)/16:0) (papa18111z160Cv), EC 3.1.3.4
   H2O + 1-(11Z)-octadecenoyl,2-hexadecanoyl-sn-glycerol 3-phosphate -> Phosphate + 1,2-Diacyl-sn-glycerol (1-(11Z)-octadecenoyl,2-hexadecanoyl, 18:1(11Z)/16:0)  (cytoplasm)
   Genes: maker_Scaffold_1521-augustus-gene-0.24 or maker_Scaffold_1571-augustus-gene-0.57

354. diacylglycerol kinase (18:1(9z)/16:0) (dagk1819z160Cv), EC 2.7.1.107
   ATP + 1,2-Diacyl-sn-glycerol (1-(9Z)-octadecenoyl,2-hexadecanoyl, 18:1(9Z)/16:0) -> ADP + H+ + 1-(9Z)-octadecenoyl,2-hexadecanoyl-sn-glycerol 3-phosphate  (cytoplasm)
   Genes: maker_Scaffold_1614-snap-gene-0.26 or maker_Scaffold_1527-augustus-gene-0.24

355. phosphatidate phosphatase (18:1(9z)/16:0) (papa1819z160Cv), EC 3.1.3.4
   H2O + 1-(9Z)-octadecenoyl,2-hexadecanoyl-sn-glycerol 3-phosphate -> Phosphate + 1,2-Diacyl-sn-glycerol (1-(9Z)-octadecenoyl,2-hexadecanoyl, 18:1(9Z)/16:0)  (cytoplasm)
   Genes: maker_Scaffold_1521-augustus-gene-0.24 or maker_Scaffold_1571-augustus-gene-0.57

356. diacylglycerol kinase (18:1(9z)/16:1(9z)) (dagk1819z1619zCv), EC 2.7.1.107
   ATP + 1,2-Diacyl-sn-glycerol (1-(9Z)-octadecenoyl,2-(9Z)-hexadecenoyl, 18:1(9Z)/16:1(9Z)) -> ADP + H+ + 1-(9Z)-octadecenoyl,2-(9Z)-hexadecenoyl-sn-glycerol 3-phosphate  (cytoplasm)
   Genes: maker_Scaffold_1614-snap-gene-0.26 or maker_Scaffold_1527-augustus-gene-0.24

357. phosphatidate phosphatase (18:1(9z)/16:1(9z)) (papa1819z1619zCv), EC 3.1.3.4
   H2O + 1-(9Z)-octadecenoyl,2-(9Z)-hexadecenoyl-sn-glycerol 3-phosphate -> Phosphate + 1,2-Diacyl-sn-glycerol (1-(9Z)-octadecenoyl,2-(9Z)-hexadecenoyl, 18:1(9Z)/16:1(9Z))  (cytoplasm)
   Genes: maker_Scaffold_1521-augustus-gene-0.24 or maker_Scaffold_1571-augustus-gene-0.57

358. diacylglycerol kinase (18:1(11z)/18:1(11z)), chloroplast (dagk181hCv), EC 2.7.1.107
   ATP + 12dgr18111z18111z -> ADP + H+ + pa18111z18111z  (chloroplast)
   Genes: maker_Scaffold_1614-snap-gene-0.26 or maker_Scaffold_1527-augustus-gene-0.24

359. phosphatidate phosphatase (18:1(11z)/18:1(11z)), chloroplast (papa181hCv), EC 3.1.3.4
   H2O + pa18111z18111z -> Phosphate + 12dgr18111z18111z  (chloroplast)
   Genes: maker_Scaffold_1521-augustus-gene-0.24 or maker_Scaffold_1571-augustus-gene-0.57